One subsystem of EMBL GEMs Actinomyces polynesiensis MS2, a genome-scale metabolic model of Actinomyces polynesiensis MS2: 3 reactions and 3 genes.
The model file names no subsystems; reactions are grouped by the subsystem or pathway that their identifiers have in BiGG, VMH, KEGG or MetaCyc, so a group may be only a fragment of its pathway.

1. FMN reductase  NADPH dependent
   FMN + H+ + NADPH -> NADP+ + Flavin mononucleotide reduced  (cytosol)
   Genes: WP_082031657.1

2. Menauinol oxidase  72 protons
   4 H+ [cytosol] + 0.5 O2 [cytosol] + Menaquinol 7 [cytosol] -> H2O [cytosol] + 4 H+ [extracellular space] + Menaquinone 7 [cytosol]

3. NADH dehydrogenase  Menaquinone 7  no proton
   H+ + NADH + Menaquinone 7 -> NAD+ + Menaquinol 7  (cytosol)
   Genes: WP_043535037.1 or WP_043536512.1

Subsystem: Membrane bioenergetics